UTP and CTP de novo biosynthesis in an organism or community that the file does not name
Subsystem of Coproplasma_stercoravium_corn_gapFilled_adapted (ParkinsonLab/Chicken_microbiome), a genome-scale metabolic model of an organism or community that the file does not name. It holds 5 reactions and 3 genes.

- H+ + ATP + UMP <=> ADP + UDP in the cytosol. ATP:UMP phosphotransferase (EC 2.7.4.22, 2.7.4.14, 2.7.4.5), encoded by k141_1716_619_2.
- H+ + ATP + CMP => ADP + CDP in the cytosol. ATP:CMP phosphotransferase (EC 2.7.4.22, 2.7.4.14, 2.7.4.5), encoded by k141_1716_619_2 or k141_544_6744_7259.
- ATP + NH3 + UTP => 2 H+ + ADP + Phosphate + CTP in the cytosol. UTP:ammonia ligase(ADP-forming) (EC 6.3.4.2), encoded by k141_1523_659_2251.
- H2O + ATP + UTP + L-Glutamine => 2 H+ + ADP + Phosphate + L-Glutamate + CTP in the cytosol. UTP:L-glutamine amido-ligase (ADP-forming) (EC 6.3.4.2), encoded by k141_1523_659_2251.
- H+ + ATP + dCMP <=> ADP + dCDP in the cytosol. ATP:dCMP phosphotransferase (EC 2.7.4.22, 2.7.4.14, 2.7.4.5), encoded by k141_1716_619_2 or k141_544_6744_7259.